One subsystem of AGORA2 Ruminococcaceae nov ERR2221184, a genome-scale metabolic model of Ruminococcaceae nov ERR2221184, version 2.01: 3 reactions and 2 genes.

1. GTP diphosphokinase, EC 2.7.6.5
   ATP + GTP -> AMP + Guanosine 3-diphosphate 5-triphosphate + H+  (cytosol)
   Genes: ERR2221184.contigs.RAST.CDS.2926

2. Riboflavin Kinase, EC 2.7.1.26
   ATP + Riboflavin -> ADP + FMN + H+  (cytosol)
   Genes: ERR2221184.contigs.RAST.CDS.1112 and ERR2221184.contigs.RAST.CDS.1112

3. FMN Adenylyltransferase, EC 2.7.7.2
   ATP + FMN + H+ -> FAD + Diphosphate  (cytosol)
   Genes: ERR2221184.contigs.RAST.CDS.1112 and ERR2221184.contigs.RAST.CDS.1112

Subsystem: Vitamin B2 metabolism